reconA (resendislab/Modeling_Heterogeneity_Cancer_Metabolism_MICOM): Glyoxylate and dicarboxylate metabolism
Organism: Homo sapiens
5 reactions and 18 genes.

reaction | equation | compartment | EC | gene rule | PMID
glyoxylate oxidase | water + NAD(1-) + glyoxylate -> 2 proton + NADH(2-) + oxalate(2-) | cytoplasm | 1.2.3.5 | LDHD or LDHAL6B or LDHAL6A or UEVLD or (LDHA and LDHB) or LDHA or LDHB or LDHC | 12768081, 9038835, 9604807, 9783918
Glycolate oxidase, peroxisome | dioxygen + glycolate -> hydrogen peroxide + glyoxylate | peroxisome | 1.1.3.15 | HAO1 or HAO2 | 10777549, 4705431, 9038835
glyoxylate oxidase, peroxisomal | dioxygen + water + glyoxylate -> proton + hydrogen peroxide + oxalate(2-) | peroxisome | 1.1.3.15 | HAO1 or HAO2 | 10777549, 4705431, 9038835
hydroxypyruvate decarboxylase | proton + 3-hydroxypyruvate -> carbon dioxide + glycolaldehyde | cytoplasm | 4.1.1.40 | - | 3778681
Glycolaldehyde dehydrogenase | water + NAD(1-) + glycolaldehyde -> 2 proton + NADH(2-) + glycolate | cytoplasm | 1.2.1.21 | ALDH1A2 or ALDH1A1 or ALDH3A2 or ALDH3A1 or ALDH1A3 or ALDH3B1 or ALDH3B2 or ALDH9A1 or ALDH7A1 | 11434452